Shigellosis - Escherichia coli BL21-Gold(DE3)pLysS AG
KEGG pathway ebd05131
Organism: Escherichia coli BL21-Gold(DE3)pLysS AG (Prokaryotes > Bacteria > Enterobacteria > Escherichia)
Genes are placed on KEGG's reference pathway by orthology. The organism may not use every step.
Class: Human Diseases > Infectious disease: bacterial

[Genes]
- ECBD_1719: flagellin domain protein [K02406]
- ECBD_0598: Fimbrial protein [K07345]
- ECBD_2132: Fimbrial protein [K07345]
- ECBD_2653: Fimbrial protein [K07345]
- ECBD_2657: Fimbrial protein [K07345]
- ECBD_3478: Fimbrial protein [K07345]
- ECBD_3721: Fimbrial protein [K07345]
